SRR9206068.asm1 (Gibbons-Lab/2021_microbiome_course_data): Central Metabolism
Organism: an organism or community that the file does not name
6 reactions and 7 genes.
The model file names no subsystems; reactions are grouped by the subsystem or pathway that their identifiers have in BiGG, VMH, KEGG or MetaCyc, so a group may be only a fragment of its pathway.

- 3-Hydroxypropanal + H+ + NADH ⇌ 1,3-Propanediol + NAD+ in the cytosol. 1,3-propanediol dehydrogenase (EC 1.1.1.202), encoded by k141_56_121.
- Butanoyl-CoA ⇌ Isobutyryl-CoA in the cytosol. Isobutyryl-CoA mutase (EC 5.4.99.13), encoded by k141_40_332.
- Myo-Inositol + NAD+ → 2-Inosose + H+ + NADH in the cytosol. Inositol 2-dehydrogenase (EC 1.1.1.18), no gene assigned.
- Acetoacetate + Succinyl-CoA ⇌ Acetoacetyl-CoA + Succinate in the cytosol. 3-oxoacid CoA-transferase (Succinyl-CoA: acetoacetate) (EC 2.8.3.5), encoded by k141_53_11.
- 2 H+ [periplasm] + Menaquinone 8 [cytosol] + Succinate [cytosol] → Fumarate [cytosol] + 2 H+ [cytosol] + Menaquinol 8 [cytosol]. Fumarate reductase / succinate dehydrogenase (irreversible) (periplasmic, membrane potential dissipating), encoded by k141_53_71 and k141_53_72 and k141_53_73.
- ATP + Phosphate + Pyruvate → AMP + H+ + Phosphoenolpyruvate + Diphosphate in the cytosol. Pyruvate,phosphate dikinase. (EC 2.7.9.1), encoded by k141_43_185.

Genes: k141_56_121, k141_53_71, k141_53_72, k141_53_73, k141_40_332, k141_53_11, k141_43_185